Psychrobacter_cryohalolentis_S24_bc20_testmultiplegenomes (TheMEMOLab/SalmonMicrobialGenomeAtlas_SMGA): Lysine degradation
Organism: Psychrobacter cryohalolentis
3 reactions and 2 genes.
The model file names no subsystems; reactions are grouped by the subsystem or pathway that their identifiers have in BiGG, VMH, KEGG or MetaCyc, so a group may be only a fragment of its pathway.

1. L Lysine 2 3 aminomutase (R_rxn00321), EC 5.4.3.2
   L-Lysine ⇌ (3S)-3,6-Diaminohexanoate  (cytosol)
   Genes: Psychrobacter_cryohalolentis_S24_bc20__testmultiplegenomes.RAST.CDS.2116

2. L Pipecolate oxygen 1 6 oxidoreductase (R_rxn01580), EC 1.5.3.7
   O2 + L-pipecolic acid; piperidine-2-carboxylic acid → H+ + Hydrogen peroxide + 2,3,4,5-Tetrahydropyridine-2-carboxylate  (cytosol)
   Genes: Psychrobacter_cryohalolentis_S24_bc20__testmultiplegenomes.RAST.CDS.973

3. R04175 (R_rxn02916)
   6-Amino-2-oxohexanoate → H2O + H+ + Delta1-Piperideine-2-carboxylate  (cytosol)
   Genes: unknown gene

Genes: Psychrobacter_cryohalolentis_S24_bc20__testmultiplegenomes.RAST.CDS.2116, Psychrobacter_cryohalolentis_S24_bc20__testmultiplegenomes.RAST.CDS.973